Pathway: Lysine biosynthesis - Bradyrhizobium sp. I71
KEGG pathway brai00300
Organism: Bradyrhizobium sp. I71 (Prokaryotes > Bacteria > Alphaproteobacteria > Bradyrhizobium)
The steps and any description are KEGG's general ones. This genome's genes are matched to them by orthology.
Only part of this genome's gene assignments is listed here.
Class: Metabolism > Amino acid metabolism

Lysine biosynthesis, succinyl-DAP pathway, aspartate => lysine (module M00016, complete in this genome):
1) L-Aspartate => 4-Phospho-L-aspartate. Reaction R00480.
2) 4-Phospho-L-aspartate => L-Aspartate 4-semialdehyde. Reaction R02291.
3) L-Aspartate 4-semialdehyde => (2S,4S)-4-Hydroxy-2,3,4,5-tetrahydrodipicolinate. L-Aspartate 4-semialdehyde + Pyruvate <=> (2S,4S)-4-Hydroxy-2,3,4,5-tetrahydrodipicolinate + H2O (R10147, EC 4.3.3.7). Catalysed by 4-hydroxy-tetrahydrodipicolinate synthase: FJV43_13855.
4) (2S,4S)-4-Hydroxy-2,3,4,5-tetrahydrodipicolinate => 2,3,4,5-Tetrahydrodipicolinate. Reaction R04198 or R04199.
5) 2,3,4,5-Tetrahydrodipicolinate => N-Succinyl-2-L-amino-6-oxoheptanedioate. Succinyl-CoA + 2,3,4,5-Tetrahydrodipicolinate + H2O <=> CoA + N-Succinyl-2-L-amino-6-oxoheptanedioate (R04365, EC 2.3.1.117). Catalysed by 2,3,4,5-tetrahydropyridine-2,6-dicarboxylate N-succinyltransferase: dapD (FJV43_14155).
6) N-Succinyl-2-L-amino-6-oxoheptanedioate <=> N-Succinyl-LL-2,6-diaminoheptanedioate. N-Succinyl-LL-2,6-diaminoheptanedioate + 2-Oxoglutarate <=> N-Succinyl-2-L-amino-6-oxoheptanedioate + L-Glutamate (R04475, EC 2.6.1.17). Catalysed by N-succinyldiaminopimelate aminotransferase: FJV43_32235.
7) N-Succinyl-LL-2,6-diaminoheptanedioate => LL-2,6-Diaminoheptanedioate. N-Succinyl-LL-2,6-diaminoheptanedioate + H2O <=> Succinate + LL-2,6-Diaminoheptanedioate (R02734, EC 3.5.1.18). Catalysed by succinyl-diaminopimelate desuccinylase: dapE (FJV43_14160).
8) LL-2,6-Diaminoheptanedioate <=> meso-2,6-Diaminoheptanedioate (R02735, EC 5.1.1.7). Catalysed by diaminopimelate epimerase: FJV43_17610.
9) meso-2,6-Diaminoheptanedioate => L-Lysine. meso-2,6-Diaminoheptanedioate <=> L-Lysine + CO2 (R00451, EC 4.1.1.20). Catalysed by diaminopimelate decarboxylase: lysA (FJV43_21345).

Further reactions:
  UDP-N-acetylmuramoyl-L-alanyl-gamma-D-glutamyl-meso-2,6-diaminopimelate => UDP-N-acetylmuramoyl-L-alanyl-D-glutamyl-6-carboxy-L-lysyl-D-alanyl-D-alanine. ATP + UDP-N-acetylmuramoyl-L-alanyl-gamma-D-glutamyl-meso-2,6-diaminopimelate + D-Alanyl-D-alanine <=> ADP + Orthophosphate + UDP-N-acetylmuramoyl-L-alanyl-D-glutamyl-6-carboxy-L-lysyl-D-alanyl-D-alanine (R04617, EC 6.3.2.10). Catalysed by UDP-N-acetylmuramoyl-tripeptide--D-alanyl-D-alanine ligase: FJV43_09440.

Modules complete in this genome:
  Lysine biosynthesis, succinyl-DAP pathway, aspartate => lysine (M00016)
